2-oxoisovalerate decarboxylation to isobutanoyl-CoA in Bacteroides caccae
Subsystem of Generated by homology with MetaCyc database (JunGeng/Microbiota-D3), a genome-scale metabolic model of Bacteroides caccae. It holds 3 reactions and 4 genes.

1. dihydrolipoamide dehydrogenase;dihydrolipoyl dehydrogenase;lipoamide acyltransferase N6-(dihydrolipoyl)lysine:NAD+ oxidoreductase (RXN-7719), EC 1.8.1.4
   BCAA-dehydrogenase-DH-lipoyl + NAD+ ⇌ BCAA-dehydrogenase-lipoyl + NADH + H+  (system)
   Genes: WP_005675392.1 or WP_032855372.1
   Evidence: PMID 13767908, 13471525, 16746974, 10966480

2. 2-keto-isovalerate dehydrogenase component;3-methyl-2-oxobutanoate dehydrogenase (1.2.4.4-RXN), EC 1.2.4.4
   3-methyl-2-oxobutanoate + BCAA-dehydrogenase-lipoyl + H+ ⇌ BCAA-dehydrogenase-2MP-DH-lipoyl + CO2  (system)
   Genes: WP_005677837.1

3. lipoamide acyltransferase;dihydrolipoyllysine-residue (2-methylpropanoyl)transferase (2.3.1.168-RXN), EC 2.3.1.168
   BCAA-dehydrogenase-DH-lipoyl + isobutanoyl-CoA ⇌ BCAA-dehydrogenase-2MP-DH-lipoyl + CoA  (system)
   Genes: WP_005677836.1